Two-component system - Clostridium botulinum F 230613
KEGG pathway cbm02020
Organism: Clostridium botulinum F 230613 (Prokaryotes > Bacteria > Clostridia > Clostridium)
The steps and any description are KEGG's general ones. This genome's genes are matched to them by orthology.
Class: Environmental Information Processing > Signal transduction

Interactions and regulation (reference wiring, genes placed by orthology):
  Key: -> activation, -| inhibition, => induced expression, =| repressed expression, --- binding, -+- dissociation, ..> indirect effect, -/- lost interaction, ... state change.
  Orthophosphate is linked to CBF_2581 [phoR] (relation type not given)
  CBF_2581 [phoR] -> CBF_2582 [phoB1] (phosphorylation)
  CBF_0337 [cssS] -> CBF_0336 [cssR] (phosphorylation)
  CBF_0336 [cssR] => CBF_3728 [degP]
  rpoN => CBF_1954 [pilA]
  CBF_0280 [braS] -> CBF_0279 [braR] (phosphorylation)
  CBF_0279 [braR] => CBF_0281 [bceA]; CBF_0282 [bceB]/CBF_1466 [bceB]
  CBF_0357 [yxdK]/CBF_1469 [yxdK] -> CBF_0356 [yxdJ]/CBF_1468 [yxdJ] (phosphorylation)
  CBF_0356 [yxdJ]/CBF_1468 [yxdJ] => CBF_0359 [yxdL]/CBF_1470 [yxdL]; CBF_0360 [yxdM]/CBF_1471 [yxdM]
  the complex of cheA + CBF_0445 [mcp] group (CBF_0445 [mcp], CBF_0491 [mcp], CBF_0599 [mcp], CBF_0729 [mcp], CBF_0778 [mcp], CBF_1428 [mcp], CBF_1622 [mcp], CBF_1750 [mcp], CBF_1966 [mcp], CBF_2053 [mcp], CBF_2516 [mcp], CBF_2847 [mcp], CBF_2870 [mcp], CBF_3343 [mcp]) + cheW/CBF_2787 [cheW] -> cheY/CBF_1050 [cheY]; cheB; cheV (phosphorylation)
  cheB -| CBF_0445 [mcp] group (demethylation)
  cheR -> CBF_0445 [mcp] group (methylation)
  CBF_2019 [vanSB] -> CBF_2020 [vanRB]/CBF_0406 [vanRC] (phosphorylation)
  CBF_2020 [vanRB]/CBF_0406 [vanRC] => CBF_0658 [vanY]/CBF_1092 [vanY]
  CBF_2362 [arlS] -> CBF_2363 [arlR] (phosphorylation)
  CBF_1973 [nisK] -> CBF_1648 [nisR]/CBF_1974 [nisR] (phosphorylation)
  CBF_1648 [nisR]/CBF_1974 [nisR] => CBF_1973 [nisK]; CBF_1648 [nisR]/CBF_1974 [nisR]; CBF_1645 [nisF]; CBF_1646 [nisE]; CBF_1647 [nisG]
  CBF_3461 [lytS] -> CBF_3460 [lytT] (phosphorylation)
  CBF_0371 [agrD]/CBF_0378 [agrD] is linked to CBF_1243 [agrC] via AIP-1/AIP-2/AIP-3
  CBF_1243 [agrC] -> CBF_1242 [agrA] (phosphorylation)
  L-Glutamine is linked to CBF_0663 [glnK] (relation type not given)
  CBF_0663 [glnK] -> CBF_0662 [glnL] (phosphorylation)
  CBF_0662 [glnL] => CBF_2850 [glsA]
  CBF_2784 [flgM] -| fliA

Genes:
  CBF_2581: putative phosphate regulon sensor protein [K07636; EC 2.7.13.3]
  CBF_2582: putative phosphate regulon DNA-binding response regulator [K07658]
  CBF_0429: phosphate uptake ABC transporter, PhoT family, phosphate-binding protein [K02040]
  pstS (CBF_2579): phosphate ABC transporter, phosphate-binding protein [K02040]
  CBF_0337: sensor histidine kinase [K07650; EC 2.7.13.3]
  CBF_0336: DNA-binding response regulator [K07770]
  CBF_3728: putative protease [K04771; EC 3.4.21.107]
  CBF_0276: flagellin protein [K02406]
  CBF_2754: flagellin [K02406]
  CBF_2773: flagellin [K02406]
  fliA (CBF_2700): RNA polymerase sigma factor for flagellar operon FliA [K02405]
  motA-1 (CBF_2265): chemotaxis protein MotA [K02556]
  motA-2 (CBF_2713): chemotaxis MotA protein [K02556]
  CBF_0001: chromosomal replication initiator protein DnaA [K02313]
  CBF_0281: ABC transporter, ATP-binding protein [K11631]
  CBF_0282: efflux ABC transporter, permease protein [K11632]
  CBF_1466: peptide ABC transporter, Pep4E family, permease protein [K11632]
  CBF_0280: sensor histidine kinase [K19081; EC 2.7.13.3]
  CBF_0279: DNA-binding response regulator [K19082]
  CBF_0357: sensor histidine kinase [K11633; EC 2.7.13.3]
  CBF_1469: sensor histidine kinase [K11633; EC 2.7.13.3]
  CBF_0356: DNA-binding response regulator [K11634]
  CBF_1468: DNA-binding response regulator [K11634]
  CBF_0359: peptide ABC transporter, Pep4E family, ATP-binding protein [K11635]
  CBF_1470: peptide ABC transporter, Pep4E family, ATP-binding protein [K11635]
  CBF_0360: peptide ABC transporter, Pep4E family, permease protein [K11636]
  CBF_1471: peptide ABC transporter, Pep4E family, permease protein [K11636]
  CBF_2019: sensor histidine kinase [K18345; EC 2.7.13.3]
  CBF_2020: DNA-binding response regulator [K18344]
  CBF_0406: DNA-binding response regulator [K18349]
  CBF_0658: D-alanyl-D-alanine carboxypeptidase family protein [K07260; EC 3.4.17.14]
  CBF_1092: D-alanyl-D-alanine carboxypeptidase family protein [K07260; EC 3.4.17.14]
  CBF_2362: sensor histidine kinase [K18940; EC 2.7.13.3]
  CBF_2363: DNA-binding response regulator [K18941]
  CBF_1973: sensor histidine kinase [K20487; EC 2.7.13.3]
  CBF_1648: putative antibiotic transporter response regulator [K20488]
  CBF_1974: DNA-binding response regulator [K20488]
  CBF_1645: antibiotic ABC transporter, ATP-binding protein [K20490]
  CBF_1646: antibiotic ABC transporter, permease protein [K20491]
  CBF_1647: antibiotic ABC transporter, permease protein [K20492]
  CBF_1916: sporulation transcription factor Spo0A [K07699]
  CBF_0243: malate dehydrogenase (oxaloacetate-decarboxylating) [K00027; EC 1.1.1.38]
  CBF_0286: malate dehydrogenase (oxaloacetate-decarboxylating) [K00027; EC 1.1.1.38]
  CBF_3461: sensor histidine kinase [K07704; EC 2.7.13.3]
  CBF_3460: DNA-binding response regulator, LytTr family [K07705]
  CBF_2277: putative sodium extrusion ATP-binding protein NatA [K09697; EC 7.2.2.4]
  CBF_2276: putative sodium extrusion protein NatB [K09696]
  CBF_0370: putative accessory gene regulator protein
  CBF_0377: putative accessory gene regulator protein
  CBF_0371: putative lipoprotein [K07800]
  CBF_0378: hypothetical protein [K07800]
  CBF_1243: sensor histidine kinase [K07706; EC 2.7.13.3]
  CBF_1242: DNA-binding response regulator, LytTr family [K07707]
  CBF_1675: major facilitator family transporter [K08177]
  csrA (CBF_2779): carbon storage regulator [K03563]
  CBF_3751: putative glutamine synthetase [K01915; EC 6.3.1.2]
  CBF_2889: CoA-transferase, [K01034; EC 2.8.3.8, 2.8.3.9]
  CBF_2890: CoA-transferase, [K01035; EC 2.8.3.8, 2.8.3.9]
  CBF_3331: thiolase [K00626; EC 2.3.1.9]
  rpoN (CBF_0257): RNA polymerase sigma-54 factor [K03092]
  CBF_1954: putative pilin [K02650]
  CBF_1817: [Ni/Fe] hydrogenase, small subunit [K06282; EC 1.12.99.6]
  cheR (CBF_2791): chemotaxis protein methyltransferase CheR [K00575; EC 2.1.1.80]
  CBF_0445: methyl-accepting chemotaxis protein [K03406]
  CBF_0491: methyl-accepting chemotaxis protein [K03406]
  CBF_0599: methyl-accepting chemotaxis protein [K03406]
  CBF_0729: methyl-accepting chemotaxis protein [K03406]
  CBF_0778: methyl-accepting chemotaxis protein [K03406]
  CBF_1428: methyl-accepting chemotaxis protein [K03406]
  CBF_1622: methyl-accepting chemotaxis protein [K03406]
  CBF_1750: methyl-accepting chemotaxis protein [K03406]
  CBF_1966: methyl-accepting chemotaxis protein [K03406]
  CBF_2053: methyl-accepting chemotaxis protein [K03406]
  CBF_2516: methyl-accepting chemotaxis protein [K03406]
  CBF_2847: methyl-accepting chemotaxis protein [K03406]
  CBF_2870: methyl-accepting chemotaxis protein [K03406]
  CBF_3343: methyl-accepting chemotaxis protein [K03406]
  CBF_2787: putative chemotaxis protein CheW [K03408]
  cheW (CBF_2794): chemotaxis protein CheW [K03408]
  cheA (CBF_2790): chemotaxis protein CheA [K03407; EC 2.7.13.3]
  CBF_1050: response regulator [K03413]
  cheY (CBF_2788): chemotaxis protein CheY [K03413]
  cheB (CBF_2792): protein-glutamate methylesterase CheB [K03412; EC 3.1.1.61, 3.5.1.44]
  cheV (CBF_1754): chemotaxis protein CheV [K03415]
  CBF_1411: transcriptional regulator, Crp/Fnr family [K10914]
  CBF_0663: sensor histidine kinase [K07717; EC 2.7.13.3]
  CBF_0662: response regulator [K07719]
  CBF_2850: glutaminase [K01425; EC 3.5.1.2]
  mnaA (CBF_0176): UDP-N-acetylglucosamine 2-epimerase [K01791; EC 5.1.3.14]
  CBF_2784: regulator of flagellin synthesis FlgM [K02398]
